Heme and Siroheme Biosynthesis in Acinetobacter baumannii ATCC 17978
Subsystem of Acinetobacter baumannii ATCC 17978 SEED model (ModelSEED/ProjectNotebooks), a genome-scale metabolic model of Acinetobacter baumannii ATCC 17978. It holds 12 reactions and 9 genes.

1. S-Adenosyl-L-methionine:uroporphyrin-III C-methyltransferase (rxn02056), EC 4.99.1.4
   2 H+ + Siroheme ⇌ Sirohydrochlorin + Fe2+  (cytosol)
   Genes: peg.2801

2. S-Adenosyl-L-methionine:uroporphyrin-III C-methyltransferase (rxn02774), EC 1.3.1.76
   NAD + Precorrin 2 ⇌ NADH + H+ + Sirohydrochlorin  (cytosol)
   Genes: peg.2801

3. Protoporphyrin ferro-lyase (rxn00224), EC 4.99.1.1
   Protoporphyrin + Fe2+ ⇌ Heme + 2 H+  (cytosol)
   Genes: peg.385

4. L-glutamate-semialdehyde: NADP+ (rxn06591), EC 1.2.1.70
   NADPH + H+ + L-Glutamyl-tRNA-Glu ⇌ NADP + L-Glutamate1-semialdehyde + tRNA-Glu  (cytosol)
   Genes: peg.861

5. (S)-4-Amino-5-oxopentanoate 4,5-aminomutase (rxn01629), EC 5.4.3.8
   5-Aminolevulinate ⇌ L-Glutamate1-semialdehyde  (cytosol)
   Genes: peg.2569

6. 5-Aminolevulinate hydro-lyase(adding 5-aminolevulinate and (rxn00029), EC 4.2.1.24
   2 5-Aminolevulinate → 2 H2O + H+ + Porphobilinogen  (cytosol)
   Genes: peg.929

7. Porphobilinogen ammonia-lyase (polymerizing) (rxn00060), EC 2.5.1.61
   H2O + 4 Porphobilinogen → 4 NH3 + Hydroxymethylbilane  (cytosol)
   Genes: peg.276

8. Hydroxymethylbilane hydro-lyase(cyclizing) (rxn02264), EC 4.2.1.75
   Hydroxymethylbilane ⇌ H2O + UroporphyrinogenIII  (cytosol)
   Genes: peg.277

9. Uroporphyrinogen-III carboxy-lyase (rxn02288), EC 4.1.1.37
   4 H+ + UroporphyrinogenIII ⇌ 4 CO2 + CoproporphyrinogenIII  (cytosol)
   Genes: peg.2476

10. Coproporphyrinogen:oxygen oxidoreductase(decarboxylating) (rxn02303), EC 1.3.3.3
   O2 + 2 H+ + CoproporphyrinogenIII ⇌ 2 H2O + 2 CO2 + ProtoporphyrinogenIX  (cytosol)
   Genes: peg.3215

11. S-Adenosyl-L-methionine:uroporphyrin-III C-methyltransferase (rxn02287), EC 2.1.1.107
   2 S-Adenosyl-L-methionine + UroporphyrinogenIII ⇌ 2 S-Adenosyl-homocysteine + 2 H+ + Precorrin 2  (cytosol)
   Genes: peg.2801

12. Uroporphyrinogen I carboxy-lyase (rxn03384), EC 4.1.1.37
   4 H+ + UroporphyrinogenI ⇌ 4 CO2 + CoproporphyrinogenI  (cytosol)
   Genes: peg.2476